# Cardiolipin Biosynthesis CL(8:0/i-17:0/i-22:0/24:0) (SMP0519780)

Organism: Mus musculus
Category: Metabolite Pathway / Metabolic

## Reactions among these elements
1. Dihydroxyacetone phosphate + NADH => Glycerol 3-phosphate + NAD; catalyst: Glycerol-3-phosphate dehydrogenase [NAD(+)], cytoplasmic (Gpd1)
2. Octanoyl-CoA + Glycerol 3-phosphate => Coenzyme A + LysoPA(8:0/0:0); catalyst: Glycerol-3-phosphate acyltransferase (Gpam)
3. LysoPA(8:0/0:0) + Isoheptadecanoyl-CoA => Coenzyme A + PA(8:0/i-17:0); catalyst: 1-Acyl-sn-glycerol-3-phosphate acyltransferase epsilon

## Proteins
Glycerol-3-phosphate dehydrogenase [NAD(+)], cytoplasmic (Gpd1, P13707); Glycerol-3-phosphate dehydrogenase [NAD(+)], cytoplasmic (Gpd1, Q5DTS5); 1-Acyl-sn-glycerol-3-phosphate acyltransferase epsilon (Agpat5, Q9D1E8); 1-acyl-sn-glycerol-3-phosphate acyltransferase epsilon (Agpat5, Q8CGN6); Phosphatidate cytidylyltransferase 2 (Cds2, Q99L43); Phosphatidate cytidylyltransferase 2 (Cds2, Q6NSU1); CDP-diacylglycerol--glycerol-3-phosphate 3-phosphatidyltransferase, mitochondrial (Pgs1, Q8BHF7); CDP-diacylglycerol--glycerol-3-phosphate 3-phosphatidyltransferase, mitochondrial (Pgs1, Q8R4R7); Phosphatidylglycerophosphatase and protein-tyrosine phosphatase 1 (Ptpmt1, Q66GT5); Phosphatidylglycerophosphatase and protein-tyrosine phosphatase 1 (Ptpmt1, Q9D622); Glycerol-3-phosphate acyltransferase; Cardiolipin synthase

## Genes in the diagram
Gpam, Crls1

## Metabolites
Coenzyme A; Cytidine monophosphate; Cytidine triphosphate; Dihydroxyacetone phosphate; Glycerol 3-phosphate; Hydrogen Ion; Isoheptadecanoyl-CoA; LysoPA(8:0/0:0); NAD; NADH; Octanoyl-CoA; PA(8:0/i-17:0); PG(16:0/16:0); Phosphate; Pyrophosphate; Water

## Description
Cardiolipin (CL) is an important component of the inner mitochondrial membrane where it constitutes about 20% of the total lipid composition. It is essential for the optimal function of numerous enzymes that are involved in mitochondrial energy metabolism (Wikipedia). Cardiolipin biosynthesis occurs mainly in the mitochondria, but there also exists an alternative synthesis route for CDP-diacylglycerol that takes place in the endoplasmic reticulum. This second route may supplement this pathway. All membrane-localized enzymes are coloured dark green in the image. First, dihydroxyacetone phosphate (or glycerone phosphate) from glycolysis is used by the cytosolic enzyme glycerol-3-phosphate dehydrogenase [NAD(+)] to synthesize sn-glycerol 3-phosphate. Second, the mitochondrial outer membrane enzyme glycerol-3-phosphate acyltransferase esterifies an acyl-group to the sn-1 position of sn-glycerol 3-phosphate to form 1-acyl-sn-glycerol 3-phosphate (lysophosphatidic acid or LPA). Third, the enzyme 1-acyl-sn-glycerol-3-phosphate acyltransferase converts LPA into phosphatidic acid (PA or 1,2-diacyl-sn-glycerol 3-phosphate) by esterifying an acyl-group to the sn-2 position of the glycerol backbone. PA is then transferred to the inner mitochondrial membrane to continue cardiolipin synthesis. Fourth, magnesium-dependent phosphatidate cytidylyltransferase catalyzes the conversion of PA into CDP-diacylglycerol. Fifth, CDP-diacylglycerol--glycerol-3-phosphate 3-phosphatidyltransferase synthesizes phosphatidylglycerophosphate (PGP). Sixth, phosphatidylglycerophosphatase and protein-tyrosine phosphatase dephosphorylates PGP to form phosphatidylglycerol (PG). Last, cardiolipin synthase catalyzes the synthesis of cardiolipin by transferring a phosphatidyl group from a second CDP-diacylglycerol to PG. It requires a divalent metal cation cofactor.

## References
PMID 3027100, PMID 3755721, PMID 3015943, PMID 1721057, PMID 16682971, PMID 16141072